m.smithii (franciscozorrilla/Chalmers-iGEM2018): Alanine, aspartate and glutamate metabolism
Organism: an organism or community that the file does not name
4 reactions.
The model file names no subsystems; reactions are grouped by the subsystem or pathway that their identifiers have in BiGG, VMH, KEGG or MetaCyc, so a group may be only a fragment of its pathway.

1. L alanine transaminase (r34)
   2-Oxoglutarate + L-Alanine ⇌ L-Glutamate + Pyruvate  (c_msi)

2. aspartate_transaminase (r52)
   2-Oxoglutarate + L-Aspartate ⇌ L-Glutamate + Oxaloacetate  (c_msi)

3. argininosuccinate_lyase (r43)
   L-Arginine + Fumarate ⇌ N(omega)-(L-Arginino)succinate  (c_msi)

4. argininosuccinate_synthase (r44)
   L-Aspartate + ATP + L-Citrulline → AMP + N(omega)-(L-Arginino)succinate + H+ + Diphosphate  (c_msi)